A KEGG organism pathway
Organism: Corynebacterium sp. sy039 (Prokaryotes > Bacteria > Actinomycetota > Corynebacterium)
Derived from the reference map by orthology, which does not show that the pathway is active here.

Reaction sequence 1 (genes listed for only part of it):
(1) L-Aspartate => 4-Phospho-L-aspartate. ATP + L-Aspartate <=> ADP + 4-Phospho-L-aspartate (R00480, EC 2.7.2.4). Catalysed by aspartate kinase: FQV43_09660.
(2) 4-Phospho-L-aspartate => L-Aspartate 4-semialdehyde. L-Aspartate 4-semialdehyde + Orthophosphate + NADP+ <=> 4-Phospho-L-aspartate + NADPH + H+ (R02291, EC 1.2.1.11). Catalysed by aspartate-semialdehyde dehydrogenase: FQV43_09655.
(3) L-Aspartate 4-semialdehyde <=> L-Homoserine. L-Homoserine + NAD+ <=> L-Aspartate 4-semialdehyde + NADH + H+ (R01773, EC 1.1.1.3). Catalysed by homoserine dehydrogenase: FQV43_03735. Alternatively: L-Homoserine + NADP+ <=> L-Aspartate 4-semialdehyde + NADPH + H+ (R01775, EC 1.1.1.3). Catalysed by homoserine dehydrogenase: FQV43_03735.
(4) L-Homoserine <=> O-Succinyl-L-homoserine. Succinyl-CoA + L-Homoserine <=> CoA + O-Succinyl-L-homoserine (R01777, EC 2.3.1.46). Catalysed by homoserine O-acetyltransferase/O-succinyltransferase: FQV43_02030.
(5) O-Succinyl-L-homoserine => L-Cystathionine. O-Succinyl-L-homoserine + L-Cysteine <=> L-Cystathionine + Succinate (R03260, EC 2.5.1.48). Catalysed by cystathionine gamma-synthase: FQV43_08165.
(6) From the product of step 3: L-Homoserine => O-Phospho-L-homoserine. ATP + L-Homoserine <=> ADP + O-Phospho-L-homoserine (R01771, EC 2.7.1.39). Catalysed by homoserine kinase: FQV43_03740.
(7) O-Phospho-L-homoserine => L-Cystathionine. Reaction R13363. No gene is listed for this step.
(8) L-Cystathionine => L-Homocysteine. L-Cystathionine + H2O <=> L-Homocysteine + Ammonia + Pyruvate (R01286, EC 4.4.1.13). Catalysed by cysteine-S-conjugate beta-lyase: FQV43_07550.
(9) L-Homocysteine => L-Methionine. 5-Methyltetrahydrofolate + L-Homocysteine <=> Tetrahydrofolate + L-Methionine (R00946, EC 2.1.1.13). Catalysed by 5-methyltetrahydrofolate--homocysteine methyltransferase: metH (FQV43_05150).

Reaction sequence 2:
(1) L-Serine <=> O-Acetyl-L-serine. L-Serine + Acetyl-CoA <=> O-Acetyl-L-serine + CoA (R00586, EC 2.3.1.30). Catalysed by serine O-acetyltransferase: cysE (FQV43_02535).
(2) O-Acetyl-L-serine + Hydrogen sulfide => L-Cysteine. O-Acetyl-L-serine + Hydrogen sulfide <=> L-Cysteine + Acetate (R00897, EC 2.5.1.47). Catalysed by cysteine synthase: cysK (FQV43_02540).

Reaction sequence 3 (genes listed for only part of it):
(1) L-Methionine => S-Adenosyl-L-methionine. Orthophosphate + Diphosphate + S-Adenosyl-L-methionine <=> ATP + L-Methionine + H2O (R00177, EC 2.5.1.6). Catalysed by S-adenosylmethionine synthetase: FQV43_05460.
(2) S-Adenosyl-L-methionine => S-Adenosyl-L-homocysteine. Reaction R04858. No gene is listed for this step.
(3) S-Adenosyl-L-homocysteine => L-Homocysteine. S-Adenosyl-L-homocysteine + H2O <=> Adenosine + L-Homocysteine (R00192, EC 3.13.2.1). Catalysed by adenosylhomocysteinase: FQV43_02270.
(4) L-Serine + L-Homocysteine => L-Cystathionine. Reaction R01290. No gene is listed for this step.

Further reactions:
- 5'-Methylthioadenosine => 5-Methylthio-D-ribose. 5'-Methylthioadenosine + H2O <=> Adenine + 5-Methylthio-D-ribose (R01401, EC 3.2.2.9). Catalysed by adenosylhomocysteine nucleosidase: FQV43_09410.
- 5'-Methylthioadenosine => S-Methyl-5-thio-D-ribose 1-phosphate. 5'-Methylthioadenosine + Orthophosphate <=> Adenine + S-Methyl-5-thio-D-ribose 1-phosphate (R01402, EC 2.4.2.28). Catalysed by purine-nucleoside/S-methyl-5'-thioadenosine phosphorylase / adenosine deaminase: pgeF (FQV43_06870).
- S-Adenosyl-L-homocysteine => S-Ribosyl-L-homocysteine. S-Adenosyl-L-homocysteine + H2O <=> S-Ribosyl-L-homocysteine + Adenine (R00194, EC 3.2.2.9). Catalysed by adenosylhomocysteine nucleosidase: FQV43_09410.
- Methanethiol => L-Methionine. O-Acetyl-L-homoserine + Methanethiol <=> L-Methionine + Acetate (R00651, EC 2.5.1.49). Catalysed by O-acetylhomoserine (thiol)-lyase: FQV43_00670.
- L-Homoserine => O-Acetyl-L-homoserine. Acetyl-CoA + L-Homoserine <=> CoA + O-Acetyl-L-homoserine (R01776, EC 2.3.1.31). Catalysed by homoserine O-acetyltransferase/O-succinyltransferase: FQV43_02030.
- O-Acetyl-L-homoserine => L-Homocysteine. O-Acetyl-L-homoserine + Hydrogen sulfide <=> L-Homocysteine + Acetate (R01287, EC 2.5.1.49). Catalysed by O-acetylhomoserine (thiol)-lyase: FQV43_00670.
- O-Acetyl-L-homoserine => L-Homocysteine. O-Acetyl-L-homoserine + Thiosulfate + Thioredoxin + H+ <=> L-Homocysteine + Sulfite + Thioredoxin disulfide + Acetate (R02026). Catalysed by cystathionine gamma-synthase: FQV43_08165; O-acetylhomoserine (thiol)-lyase: FQV43_00670.
- O-Acetyl-L-homoserine => L-Cystathionine. O-Acetyl-L-homoserine + L-Cysteine <=> L-Cystathionine + Acetate (R03217, EC 2.5.1.48). Catalysed by cystathionine gamma-synthase: FQV43_08165.
- O-Succinyl-L-homoserine => 2-Oxobutanoate. O-Succinyl-L-homoserine + H2O <=> 2-Oxobutanoate + Succinate + Ammonia (R00999, EC 2.5.1.48). Catalysed by cystathionine gamma-synthase: FQV43_08165.
- 2-Oxobutanoate <=> (S)-2-Aminobutanoate. (S)-2-Aminobutanoate + 2-Oxoglutarate <=> 2-Oxobutanoate + L-Glutamate (R10991, EC 2.6.1.42). Catalysed by branched-chain amino acid aminotransferase: FQV43_07095.
- O-Succinyl-L-homoserine => L-Homocysteine. O-Succinyl-L-homoserine + Hydrogen sulfide <=> L-Homocysteine + Succinate (R01288, EC 2.5.1.48). Catalysed by cystathionine gamma-synthase: FQV43_08165.
- L-Cysteine <=> Pyruvate. L-Cysteine + H2O <=> Hydrogen sulfide + Pyruvate + Ammonia (R00782, EC 4.4.1.13). Catalysed by cysteine-S-conjugate beta-lyase: FQV43_07550.
- Mercaptopyruvate => Pyruvate. Mercaptopyruvate + Thioredoxin <=> Hydrogen sulfide + Pyruvate + Thioredoxin disulfide (R03105, EC 2.8.1.2). Catalysed by thiosulfate/3-mercaptopyruvate sulfurtransferase: FQV43_02115.
- L-Cystine => Thiocysteine. L-Cystine + H2O <=> Pyruvate + Ammonia + Thiocysteine (R02408, EC 4.4.1.13). Catalysed by cysteine-S-conjugate beta-lyase: FQV43_07550.
- O-Phospho-L-serine <=> 3-Phosphonooxypyruvate. O-Phospho-L-serine + 2-Oxoglutarate <=> 3-Phosphonooxypyruvate + L-Glutamate (R04173, EC 2.6.1.52). Catalysed by phosphoserine aminotransferase: serC (FQV43_02665).
- 3-Phosphonooxypyruvate <=> 3-Phospho-D-glycerate. 3-Phospho-D-glycerate + NAD+ <=> 3-Phosphonooxypyruvate + NADH + H+ (R01513, EC 1.1.1.95). Catalysed by D-3-phosphoglycerate dehydrogenase / 2-oxoglutarate reductase: FQV43_04050.
- O-Phospho-L-serine => L-Cysteine. O-Phospho-L-serine + Hydrogen sulfide <=> L-Cysteine + Orthophosphate (R07274, EC 2.5.1.47). Catalysed by cysteine synthase: cysK.

The pathway described above: Cysteine and methionine metabolism - Corynebacterium sp. sy039
KEGG pathway cory00270
Class: Metabolism > Amino acid metabolism

Modules complete in this genome:
- Cysteine biosynthesis, serine => cysteine (M00021)
- Methionine biosynthesis, aspartate => homoserine => methionine (M00017)
